Generated by homology with MetaCyc database (JunGeng/Microbiota-D3): stachyose degradation
Organism: Faecalibacterium prausnitzii
4 reactions and 5 genes.

reaction | equation | compartment | EC | gene rule | PMID
GLUC1PURIDYLTRANS-RXN: UTP-glucose-1-phosphate uridylyltransferase;UTP--glucose-1-phosphate uridylyltransferase;UDP-glucose pyrophosphorylase;UTPmdashglucose-1-phosphate uridylyltransferase;UTP:glucose-1-phosphate uridylyltransferase;UDP-galactose/glucose pyrophosphorylase;UDP-D-glucose pyrophosphorylase | alpha-D-glucopyranose 1-phosphate + H+ + UTP <=> UDP-alpha-D-glucose + diphosphate | system | 2.7.7.64, 2.7.7.9 | WP_035393570.1 | 16829585
UDPGLUCEPIM-RXN: UDP-glucose 4-epimerase;UDP-galactose 4-epimerase;UDP-D-glucose/UDP-D-galactose 4-epimerase;UDP-glucose-4-epimerase | UDP-alpha-D-glucose <=> UDP-alpha-D-galactose | system | 5.1.3.2 | WP_035393228.1 | -
RXN-11502: raffinose alpha-galactosidase;raffinose galactohydrolase | raffinose + H2O => alpha-D-galactopyranose + sucrose | system | - | WP_005935702.1 | 16662141
GALACTOKIN-RXN: galactokinase | alpha-D-galactopyranose + ATP <=> ADP + alpha-D-galactose 1-phosphate + H+ | system | 2.7.1.6 | WP_005930495.1 or WP_005933674.1 | -